Cardiolipin Biosynthesis CL(a-13:0/18:0/a-21:0/24:0) (SMP0696959)

Organism: Rattus norvegicus
Category: Metabolite Pathway / Metabolic
Propagated by homology from SMP0239660

Description:
Cardiolipin (CL) is an important component of the inner mitochondrial membrane where it constitutes about 20% of the total lipid composition. It is essential for the optimal function of numerous enzymes that are involved in mitochondrial energy metabolism (Wikipedia). Cardiolipin biosynthesis occurs mainly in the mitochondria, but there also exists an alternative synthesis route for CDP-diacylglycerol that takes place in the endoplasmic reticulum. This second route may supplement this pathway. All membrane-localized enzymes are coloured dark green in the image. First, dihydroxyacetone phosphate (or glycerone phosphate) from glycolysis is used by the cytosolic enzyme glycerol-3-phosphate dehydrogenase [NAD(+)] to synthesize sn-glycerol 3-phosphate. Second, the mitochondrial outer membrane enzyme glycerol-3-phosphate acyltransferase esterifies an acyl-group to the sn-1 position of sn-glycerol 3-phosphate to form 1-acyl-sn-glycerol 3-phosphate (lysophosphatidic acid or LPA). Third, the enzyme 1-acyl-sn-glycerol-3-phosphate acyltransferase converts LPA into phosphatidic acid (PA or 1,2-diacyl-sn-glycerol 3-phosphate) by esterifying an acyl-group to the sn-2 position of the glycerol backbone. PA is then transferred to the inner mitochondrial membrane to continue cardiolipin synthesis. Fourth, magnesium-dependent phosphatidate cytidylyltransferase catalyzes the conversion of PA into CDP-diacylglycerol. Fifth, CDP-diacylglycerol--glycerol-3-phosphate 3-phosphatidyltransferase synthesizes phosphatidylglycerophosphate (PGP). Sixth, phosphatidylglycerophosphatase and protein-tyrosine phosphatase dephosphorylates PGP to form phosphatidylglycerol (PG). Last, cardiolipin synthase catalyzes the synthesis of cardiolipin by transferring a phosphatidyl group from a second CDP-diacylglycerol to PG. It requires a divalent metal cation cofactor.

References:
PMID 15057822, PMID 22673903, PMID 15489334, PMID 15632090